iJN678_acetate (SBGlab/PROMICON): genome-scale metabolic model of an organism or community that the file does not name
File iJN678_acetate.xml in the GitHub repository SBGlab/PROMICON.

The model has 863 reactions, 795 metabolites and 722 genes. Metabolites by compartment: cytosol 680, periplasm 56, extracellular space 49, thylakoid lumen 10.
The model file names no subsystems; reactions are grouped by the subsystem or pathway that their identifiers have in BiGG, VMH, KEGG or MetaCyc, so a group may be only a fragment of its pathway.

Subsystems (reactions, genes):
- Cofactor and Prosthetic Group Biosynthesis: 74, 74
- Cell Envelope Biosynthesis: 71, 35
- Exchange and demand reactions: 49, 0
- Transport, Outer Membrane Porin: 45, 10
- Nucleotide Salvage Pathway: 40, 28
- Arginine and proline metabolism: 31, 25
- Fatty acid biosynthesis: 30, 9
- Transport, Inner Membrane: 28, 40
- Glycerophospholipid metabolism: 25, 7
- Glycolysis / Gluconeogenesis: 24, 33
- Galactolipids metabolism: 23, 2
- Alternate Carbon Metabolism: 22, 20
- Purine and Pyrimidine Biosynthesis: 20, 20
- Porphyrin and chlorophyll metabolism: 20, 19
- tRNA charging: 19, 22
- Tyrosine, Tryptophan, and Phenylalanine Metabolism: 19, 21
- Oxidative Phosphorylation: 18, 72
- Valine, leucine, and isoleucine metabolism: 17, 13
- Transport: 16, 41
- Inorganic Ion Transport and Metabolism: 15, 48
- Carotenoid biosynthesis: 13, 7
- Photosynthesis: 12, 87
- Threonine and Lysine Metabolism: 12, 12
- Folate Metabolism: 12, 11
- Pentose phosphate pathway: 12, 13
- Histidine metabolism: 11, 13
- Sulfolipid Biosynthesis: 10, 2
- Ubiquinone and other pterpenoids biosynthesis: 7, 5
- Citric Acid Cycle: 6, 7
- Membrane Lipid Metabolism: 6, 9
- Nitrogen metabolism: 6, 6
- Cysteine Metabolism: 6, 7
- Methionine Metabolism: 6, 3
- Glutamate metabolism: 6, 10
- Pyruvate metabolism: 5, 5
- Glyoxylate and dicarboxylate metabolism: 5, 8
- Glycine and Serine Metabolism: 5, 5
- Lipopolysaccharide Biosynthesis / Recycling: 5, 5
- Alanine and Aspartate Metabolism: 4, 5
- Vitamins and Cofactor Biosynthesis: 4, 2
- Intracellular source/sink: 4, 0
- Intracellular demand: 4, 0
- Riboflavin metabolism: 3, 3
- Amino Acid Metabolism: 3, 3
- Terpenoid backbone biosynthesis: 3, 2
- Glyoxylate Metabolism: 3, 6
- Fructose and mannose metabolism: 3, 5
- Methylglyoxal Metabolism: 3, 4
- Starch and sucrose metabolism: 3, 3
- Anaplerotic Reactions: 3, 3
- Peptidoglycan biosynthesis: 3, 4
- Biomass and maintenance functions: 3, 0
- Tyrosine metabolism: 2, 2
- Heme Degradation: 2, 3
- cyanophycin metabolism: 2, 2
- PHB byosynthesis: 2, 3
- Pyrimidine metabolism: 2, 3
- Purine metabolism: 2, 2
- Thiamine metabolism: 2, 3
- Glutathione metabolism: 2, 3
- Central Metabolism: 2, 3
- NAD Metabolism: 2, 2
- Nucleotides: 2, 2
- Cofactor biosynthesis: Vitamin B12: 2, 4
- Gluconeogenesis: 2, 2
- Polyprenyl Metabolism: 2, 1
- Transport: Thylakoid Membrane: 2, 1
- Transport, Outer Membrane: 2, 0
- Glycogen and sucrose metabolism: 2, 2
- Steroid biosynthesis: 2, 1
- beta-Alanine metabolism: 1, 1
- Tryptophan metabolism: 1, 1
- ROS Detoxification: 1, 1
- Cofactor and Prosthetic Group Biosynthesis, Porphyrin and Chlorophyll Metabolism: 1, 2
- Nucleotide Metabolism: 1, 1
- IMP Biosynthesis: 1, 2
- Folate biosynthesis: 1, 1
- Glycerolipid metabolism: 1, 1
- Cholesterol metabolism: 1, 1
- Hydrogen production: 1, 5
- Butanoate metabolism: 1, 2
- Inositol phosphate metabolism: 1, 2
- TCA cycle: 1, 1
- Aminosugar metabolism: 1, 1
- Tetrahydrobiopterin: 1, 1
- Carbon fixation: 1, 2
- Sulfur Cysteine and methionine metabolism: 1, 1
- Terpenoid Biosynthesis: 1, 1
- UREA CYCLE: 1, 7
- Phylloquinone biosynthesis: 1, 1
- Transport, ABC system: 1, 5
- Calvin cycle/Pentose phosphate pathway: 1, 1
- Photorespiration/Glyoxylate Degredation: 1, 1
- Amino acid metabolism: Cysteine and Methionine metabolism: 1, 1
- Sterol Metabolism: 1, 1
- Phenylalanine metabolism: 1, 1
- Urea cycle/amino group metabolism: 1, 1
- Reactions with no subsystem: 1, 2
- Vitamin B6 metabolism: 1, 1
- Pyridoxine Metabolism: 1, 1

Biomass reaction Autotrophic Biomass Ecuation: 48.7499 H2O [cytosol] + 53.4862 ATP [cytosol] + 0.000335 Nicotinamide adenine dinucleotide phosphate - reduced [cytosol] + 0.00011167 Nicotinamide adenine dinucleotide phosphate [cytosol] + 0.23149 L-Aspartate [cytosol] + 4.4667e-05 Nicotinamide adenine dinucleotide - reduced [cytosol] + 0.0017867 Nicotinamide adenine dinucleotide [cytosol] + 0.03327 Putrescine [cytosol] + 0.13259 GTP [cytosol] + 0.000279 Acetyl-CoA [cytosol] + 0.0034222 Beta-Carotene [cytosol] + 3.1267e-05 Malonyl CoA [cytosol] + 0.0029056 Zeaxanthin [cytosol] + 0.0025182 Echinenone [cytosol] + 0.27871 L-Glutamate [cytosol] + 0.000223 S-Adenosyl-L-methionine [cytosol] + 0.0001675 Coenzyme A [cytosol] + 0.090279 L-Methionine [cytosol] + 0.000223 10-Formyltetrahydrofolate [cytosol] + 0.00022333 Riboflavin [cytosol] + 0.00022333 5,6,7,8-Tetrahydrofolate [cytosol] + 0.01136 Ammonium [cytosol] + 0.39075 L-Alanine [cytosol] + 0.25602 L-Glutamine [cytosol] + 0.021191 Chlorophyll a [cytosol] + 0.000223 Adenosylcobalamin [cytosol] + 0.0030293 Co2+ [cytosol] + 0.0015338 Digalactosyl-diacylglycerol(n-C16 1) [cytosol] + 7.8137e-05 1,2-Diacyl-3-beta-D-galactosyl-sn-glycerol (n-C18 0) [cytosol] + 0.0003552 Digalactosyl-diacylglycerol(n-C18 0) [cytosol] + 0.00072349 1,2-Diacyl-3-beta-D-galactosyl-sn-glycerol (n-C18 1) [cytosol] + 0.00046418 Digalactosyl-diacylglycerol(n-C18 1) [cytosol] + 0.00072349 1,2-Diacyl-3-beta-D-galactosyl-sn-glycerol (n-C18 1) [cytosol] + 0.13735 UTP [cytosol] + 0.00046418 Digalactosyl-diacylglycerol(n-C18 1) [cytosol] + 0.1241 CTP [cytosol] + 0.0096572 1,2-Diacyl-3-beta-D-galactosyl-sn-glycerol (n-C18 2) [cytosol] + 0.0053017 Digalactosyl-diacylglycerol(n-C18 2) [cytosol] + 0.014397 1,2-Diacyl-3-beta-D-galactosyl-sn-glycerol (n-C18 3) [cytosol] + 0.011532 Digalactosyl-diacylglycerol(n-C18 3) [cytosol] + 7.2349e-05 1,2-Diacyl-3-beta-D-galactosyl-sn-glycerol (n-C18 3) [cytosol] + 0.00015136 Digalactosyl-diacylglycerol(n-C18 3) [cytosol] + 0.00043409 1,2-Diacyl-3-beta-D-galactosyl-sn-glycerol (n-C18 4) [cytosol] + 0.000223 Chorismate [cytosol] + 0.00062563 Digalactosyl-diacylglycerol(n-C18 4) [cytosol] + 0.045834 L-Cysteine [cytosol] + 0.23195 L-Arginine [cytosol] + 0.1926 L-Lysine [cytosol] + 0.18658 L-Asparagine [cytosol] + 0.33982 Glycine [cytosol] + 0.0002233 5,10-Methylenetetrahydrofolate [cytosol] + 0.21031 Glycogen [cytosol] + 0.024022 DCTP [cytosol] + 0.030329 1,2-Diacyl-3-beta-D-galactosyl-sn-glycerol (n-C16) [cytosol] + 0.020767 Digalactosyl-diacylglycerol(n-C16) [cytosol] + 0.0017653 1,2-Diacyl-3-beta-D-galactosyl-sn-glycerol (n-C16 1) [cytosol] + 0.000223 Reduced glutathione [cytosol] + 0.0075733 Magnesium [cytosol] + 0.006816 Fe2+ [cytosol] + 0.00022333 Protoheme [cytosol] + 0.000223 Heme O [cytosol] + 0.0002233 Flavin adenine dinucleotide oxidized [cytosol] + 0.000223 Heme A C49H55FeN4O6 [cytosol] + 0.085649 L-Histidine [cytosol] + 0.024092 DGTP [cytosol] + 0.026402 DTTP [cytosol] + 0.026311 DATP [cytosol] + 0.0016142 Gamma-Carotene [cytosol] + 0.28889 L-Isoleucine [cytosol] + 0.23611 L-Proline [cytosol] + 0.26713 L-Serine [cytosol] + 0.52501 L-Leucine [cytosol] + 0.025228 Peptidoglycan subunit of Synechocystis sp. PCC8603 [periplasm] + 0.025228 Lipid A Disaccharide [cytosol] + 5.353e-05 Undecaprenyl diphosphate [cytosol] + 0.0079965 Phosphatidylglycerol (dihexadecanoyl, n-C16:0) [cytosol] + 0.000223 5-Methyltetrahydrofolate [cytosol] + 0.00013632 Phosphatidylglycerol (dihexadec-9-enoyl, n-C16:1) [cytosol] + 0.00027416 Phosphatidylglycerol (dioctadecanoyl, n-C18:0) [cytosol] + 0.00051025 Phosphatidylglycerol (dioctadec-11-enoyl, n-C18:1) [cytosol] + 0.00051025 Phosphatidylglycerol (dioctadec-9-enoyl, n-C18 1) [cytosol] + 0.0051823 Phosphatidylglycerol (dioctadec-9-12-dienoyl, n-C18 2) [cytosol] + 1e-06 Phosphatidylglycerol (dioctadec-6-9-12-trienoyl, n-C18 3) [cytosol] + 0.0012947 Phosphatidylglycerol (dioctadec-9-12-15-trienoyl, n-C18 3) [cytosol] + 0.003787 Sulfate [cytosol] + 1e-06 Phosphatidylglycerol (dioctadec-6-9-12-15-tetraenoyl, n-C18 4) [cytosol] + 0.18473 L-Phenylalanine [cytosol] + 0.31019 L-Valine [cytosol] + 0.0067443 Spermidine [cytosol] + 0.0016444 Phylloquinone [cytosol] + 0.023887 Sulfoquinovosyldiacylglycerol (n-C16 0) [cytosol] + 0.0027596 Sulfoquinovosyldiacylglycerol (n-C16 1) [cytosol] + 0.00025246 Sulfoquinovosyldiacylglycerol (n-C18 3) [cytosol] + 0.00052434 Sulfoquinovosyldiacylglycerol (n-C18 0) [cytosol] + 0.0030684 Sulfoquinovosyldiacylglycerol (n-C18 1) [cytosol] + 0.0030684 Sulfoquinovosyldiacylglycerol (n-C18 1) [cytosol] + 0.0081564 Sulfoquinovosyldiacylglycerol (n-C18 2) [cytosol] + 0.00034956 Sulfoquinovosyldiacylglycerol (n-C18 3) [cytosol] + 1e-06 Sulfoquinovosyldiacylglycerol (n-C18 4) [cytosol] + 0.003787 Sodium [cytosol] + 9.8267e-05 Succinyl-CoA [cytosol] + 0.25278 L-Threonine [cytosol] + 0.13426 L-Tyrosine [cytosol] + 1.4478e-05 Gamma-Tocopherol [cytosol] + 0.00026324 Alpha-Tocopherol [cytosol] + 0.00022376 Delta-Tocopherol [cytosol] + 1.4478e-05 Beta-Tocopherol [cytosol] + 0.1692 Potassium [cytosol] + 0.071297 L-Tryptophan [cytosol] + 0.0030293 Molybdate [cytosol] + 0.006816 Iron (Fe3+) [cytosol] + 0.003029 Manganese [cytosol] + 0.003008 Copper [cytosol] + 0.003008 Zinc [cytosol] + 0.004512 Calcium [cytosol] => 53.35 ADP [cytosol] + 53.35 H+ [cytosol] + 0.63107 Diphosphate [cytosol] + 53.3462 Phosphate [cytosol]

Biomass reaction Mixotrophic Biomass Ecuation: 33.7899 H2O [cytosol] + 38.5262 ATP [cytosol] + 0.000335 Nicotinamide adenine dinucleotide phosphate - reduced [cytosol] + 0.00011167 Nicotinamide adenine dinucleotide phosphate [cytosol] + 0.23149 L-Aspartate [cytosol] + 4.4667e-05 Nicotinamide adenine dinucleotide - reduced [cytosol] + 0.0017867 Nicotinamide adenine dinucleotide [cytosol] + 0.03327 Putrescine [cytosol] + 0.13259 GTP [cytosol] + 0.000279 Acetyl-CoA [cytosol] + 0.0034222 Beta-Carotene [cytosol] + 3.1267e-05 Malonyl CoA [cytosol] + 0.0029056 Zeaxanthin [cytosol] + 0.0025182 Echinenone [cytosol] + 0.27871 L-Glutamate [cytosol] + 0.000223 S-Adenosyl-L-methionine [cytosol] + 0.0001675 Coenzyme A [cytosol] + 0.090279 L-Methionine [cytosol] + 0.000223 10-Formyltetrahydrofolate [cytosol] + 0.00022333 Riboflavin [cytosol] + 0.00022333 5,6,7,8-Tetrahydrofolate [cytosol] + 0.01136 Ammonium [cytosol] + 0.39075 L-Alanine [cytosol] + 0.25602 L-Glutamine [cytosol] + 0.021191 Chlorophyll a [cytosol] + 0.000223 Adenosylcobalamin [cytosol] + 0.0030293 Co2+ [cytosol] + 0.0015338 Digalactosyl-diacylglycerol(n-C16 1) [cytosol] + 7.8137e-05 1,2-Diacyl-3-beta-D-galactosyl-sn-glycerol (n-C18 0) [cytosol] + 0.0003552 Digalactosyl-diacylglycerol(n-C18 0) [cytosol] + 0.00072349 1,2-Diacyl-3-beta-D-galactosyl-sn-glycerol (n-C18 1) [cytosol] + 0.00046418 Digalactosyl-diacylglycerol(n-C18 1) [cytosol] + 0.00072349 1,2-Diacyl-3-beta-D-galactosyl-sn-glycerol (n-C18 1) [cytosol] + 0.13735 UTP [cytosol] + 0.00046418 Digalactosyl-diacylglycerol(n-C18 1) [cytosol] + 0.1241 CTP [cytosol] + 0.0096572 1,2-Diacyl-3-beta-D-galactosyl-sn-glycerol (n-C18 2) [cytosol] + 0.0053017 Digalactosyl-diacylglycerol(n-C18 2) [cytosol] + 0.014397 1,2-Diacyl-3-beta-D-galactosyl-sn-glycerol (n-C18 3) [cytosol] + 0.011532 Digalactosyl-diacylglycerol(n-C18 3) [cytosol] + 7.2349e-05 1,2-Diacyl-3-beta-D-galactosyl-sn-glycerol (n-C18 3) [cytosol] + 0.00015136 Digalactosyl-diacylglycerol(n-C18 3) [cytosol] + 0.00043409 1,2-Diacyl-3-beta-D-galactosyl-sn-glycerol (n-C18 4) [cytosol] + 0.000223 Chorismate [cytosol] + 0.00062563 Digalactosyl-diacylglycerol(n-C18 4) [cytosol] + 0.045834 L-Cysteine [cytosol] + 0.23195 L-Arginine [cytosol] + 0.1926 L-Lysine [cytosol] + 0.18658 L-Asparagine [cytosol] + 0.33982 Glycine [cytosol] + 0.0002233 5,10-Methylenetetrahydrofolate [cytosol] + 0.024022 DCTP [cytosol] + 0.030329 1,2-Diacyl-3-beta-D-galactosyl-sn-glycerol (n-C16) [cytosol] + 0.020767 Digalactosyl-diacylglycerol(n-C16) [cytosol] + 0.0017653 1,2-Diacyl-3-beta-D-galactosyl-sn-glycerol (n-C16 1) [cytosol] + 0.000223 Reduced glutathione [cytosol] + 0.0075733 Magnesium [cytosol] + 0.006816 Fe2+ [cytosol] + 0.00022333 Protoheme [cytosol] + 0.000223 Heme O [cytosol] + 0.0002233 Flavin adenine dinucleotide oxidized [cytosol] + 0.000223 Heme A C49H55FeN4O6 [cytosol] + 0.085649 L-Histidine [cytosol] + 0.024092 DGTP [cytosol] + 0.026402 DTTP [cytosol] + 0.026311 DATP [cytosol] + 0.0016142 Gamma-Carotene [cytosol] + 0.28889 L-Isoleucine [cytosol] + 0.23611 L-Proline [cytosol] + 0.26713 L-Serine [cytosol] + 0.52501 L-Leucine [cytosol] + 0.025228 Peptidoglycan subunit of Synechocystis sp. PCC8603 [periplasm] + 0.025228 Lipid A Disaccharide [cytosol] + 5.353e-05 Undecaprenyl diphosphate [cytosol] + 0.0079965 Phosphatidylglycerol (dihexadecanoyl, n-C16:0) [cytosol] + 0.000223 5-Methyltetrahydrofolate [cytosol] + 0.00013632 Phosphatidylglycerol (dihexadec-9-enoyl, n-C16:1) [cytosol] + 0.00027416 Phosphatidylglycerol (dioctadecanoyl, n-C18:0) [cytosol] + 0.00051025 Phosphatidylglycerol (dioctadec-11-enoyl, n-C18:1) [cytosol] + 0.00051025 Phosphatidylglycerol (dioctadec-9-enoyl, n-C18 1) [cytosol] + 0.0051823 Phosphatidylglycerol (dioctadec-9-12-dienoyl, n-C18 2) [cytosol] + 1e-06 Phosphatidylglycerol (dioctadec-6-9-12-trienoyl, n-C18 3) [cytosol] + 0.0012947 Phosphatidylglycerol (dioctadec-9-12-15-trienoyl, n-C18 3) [cytosol] + 0.003787 Sulfate [cytosol] + 1e-06 Phosphatidylglycerol (dioctadec-6-9-12-15-tetraenoyl, n-C18 4) [cytosol] + 0.18473 L-Phenylalanine [cytosol] + 0.31019 L-Valine [cytosol] + 0.0067443 Spermidine [cytosol] + 0.0016444 Phylloquinone [cytosol] + 0.023887 Sulfoquinovosyldiacylglycerol (n-C16 0) [cytosol] + 0.0027596 Sulfoquinovosyldiacylglycerol (n-C16 1) [cytosol] + 0.00025246 Sulfoquinovosyldiacylglycerol (n-C18 3) [cytosol] + 0.00052434 Sulfoquinovosyldiacylglycerol (n-C18 0) [cytosol] + 0.0030684 Sulfoquinovosyldiacylglycerol (n-C18 1) [cytosol] + 0.0030684 Sulfoquinovosyldiacylglycerol (n-C18 1) [cytosol] + 0.0081564 Sulfoquinovosyldiacylglycerol (n-C18 2) [cytosol] + 0.00034956 Sulfoquinovosyldiacylglycerol (n-C18 3) [cytosol] + 1e-06 Sulfoquinovosyldiacylglycerol (n-C18 4) [cytosol] + 0.003787 Sodium [cytosol] + 9.8267e-05 Succinyl-CoA [cytosol] + 0.25278 L-Threonine [cytosol] + 0.13426 L-Tyrosine [cytosol] + 1.4478e-05 Gamma-Tocopherol [cytosol] + 0.00026324 Alpha-Tocopherol [cytosol] + 0.00022376 Delta-Tocopherol [cytosol] + 1.4478e-05 Beta-Tocopherol [cytosol] + 0.1692 Potassium [cytosol] + 0.071297 L-Tryptophan [cytosol] + 0.0030293 Molybdate [cytosol] + 0.006816 Iron (Fe3+) [cytosol] + 0.003029 Manganese [cytosol] + 0.003008 Copper [cytosol] + 0.003008 Zinc [cytosol] + 0.004512 Calcium [cytosol] => 38.39 ADP [cytosol] + 38.39 H+ [cytosol] + 0.63107 Diphosphate [cytosol] + 38.3862 Phosphate [cytosol]